# Cardiolipin Biosynthesis CL(a-13:0/a-17:0/i-18:0/i-12:0) (SMP0044509, PW045413)

Organism: Homo sapiens
Category: Disease

## Summary
Cardiolipin (CL) is an important component of the inner mitochondrial membrane where it constitutes about 20% of the total lipid composition. It is essential for the optimal function of numerous enzymes that are involved in mitochondrial energy metabolism. (Wikipedia) Cardiolipin biosynthesis occurs mainly in the mitochondria, but there also exists an alternative synthesis route for CDP-diacylglycerol that takes place in the endoplasmic reticulum. This second route may supplement this pathway. All membrane-localized enzymes are coloured dark green in the image. First, dihydroxyacetone phosphate (or glycerone phosphate) from glycolysis is used by the cytosolic enzyme glycerol-3-phosphate dehydrogenase [NAD(+)] to synthesize sn-glycerol 3-phosphate. Second, the mitochondrial outer membrane enzyme glycerol-3-phosphate acyltransferase esterifies an acyl-group to the sn-1 position of sn-glycerol 3-phosphate to form 1-acyl-sn-glycerol 3-phosphate (lysophosphatidic acid or LPA). Third, the enzyme 1-acyl-sn-glycerol-3-phosphate acyltransferase converts LPA into phosphatidic acid (PA or 1,2-diacyl-sn-glycerol 3-phosphate) by esterifying an acyl-group to the sn-2 position of the glycerol backbone. PA is then transferred to the inner mitochondrial membrane to continue cardiolipin synthesis. Fourth, magnesium-dependent phosphatidate cytidylyltransferase catalyzes the conversion of PA into CDP-diacylglycerol. Fifth, CDP-diacylglycerol--glycerol-3-phosphate 3-phosphatidyltransferase synthesizes phosphatidylglycerophosphate (PGP). Sixth, phosphatidylglycerophosphatase and protein-tyrosine phosphatase dephosphorylates PGP to form phosphatidylglycerol (PG). Last, cardiolipin synthase catalyzes the synthesis of cardiolipin by transferring a phosphatidyl group from a second CDP-diacylglycerol to PG. It requires a divalent metal cation cofactor. Newly synthesized cardiolipins undergo remodeling, a process carried out by the enzyme tafazzin. A mutated tafazzin gene disrupts this post-synthetic remodeling and causes Barth syndrome (BTHS), an X-linked human disease (PMID: 16973164). BTHS patients seem to lack acyl specificity and consequently, many potential cardiolipin species can exist (PMID: 16226238).

## Steps
1. NADH + Dihydroxyacetone phosphate + Hydrogen Ion => NAD + Glycerol 3-phosphate; catalyst: Glycerol-3-phosphate dehydrogenase [NAD(+)], cytoplasmic (GPD1)
2. Anteisotridecanoyl-CoA + Glycerol 3-phosphate => Coenzyme A + LPA(a-13:0/0:0); catalyst: Glycerol-3-phosphate acyltransferase 1, mitochondrial (GPAM)
3. Anteisoheptadecanoyl-CoA + LPA(a-13:0/0:0) => Coenzyme A + PA(a-13:0/a-17:0); catalyst: 1-acyl-sn-glycerol-3-phosphate acyltransferase epsilon (AGPAT5)
4. Cytidine triphosphate + PA(a-13:0/a-17:0) => CDP-DG(a-13:0/a-17:0) + Pyrophosphate; catalyst: Phosphatidate cytidylyltransferase 2 (CDS2); EC 2.7.7.41
5. CDP-DG(a-13:0/a-17:0) + Glycerol 3-phosphate => Cytidine monophosphate + PGP(a-13:0/a-17:0); catalyst: CDP-diacylglycerol--glycerol-3-phosphate 3-phosphatidyltransferase, mitochondrial (PGS1); EC 2.7.8.5
6. Water + PGP(a-13:0/a-17:0) => PG(a-13:0/a-17:0) + Phosphate; catalyst: Phosphatidylglycerophosphatase and protein-tyrosine phosphatase 1 (PTPMT1)
7. PG(a-13:0/a-17:0) + CDP-DG(i-18:0/i-12:0) => Cytidine monophosphate + CL(a-13:0/a-17:0/i-18:0/i-12:0); catalyst: Cardiolipin synthase (CRLS1)

## Linked pathways
Glycolysis via Dihydroxyacetone phosphate

## Proteins
Phosphatidate cytidylyltransferase 2 (CDS2, O95674); Cardiolipin synthase (CRLS1, Q9UJA2); CDP-diacylglycerol--glycerol-3-phosphate 3-phosphatidyltransferase, mitochondrial (PGS1, Q32NB8); Glycerol-3-phosphate acyltransferase 1, mitochondrial (GPAM, Q9HCL2); Glycerol-3-phosphate dehydrogenase [NAD(+)], cytoplasmic (GPD1, P21695); Phosphatidylglycerophosphatase and protein-tyrosine phosphatase 1 (PTPMT1, Q8WUK0); 1-acyl-sn-glycerol-3-phosphate acyltransferase epsilon (AGPAT5, Q9NUQ2)

## Metabolites
Anteisoheptadecanoyl-CoA; Anteisotridecanoyl-CoA; CDP-DG(a-13:0/a-17:0); CDP-DG(i-18:0/i-12:0); CL(a-13:0/a-17:0/i-18:0/i-12:0); Coenzyme A; Cytidine monophosphate; Cytidine triphosphate; Dihydroxyacetone phosphate; Glycerol 3-phosphate; Hydrogen Ion; LPA(a-13:0/0:0); NAD; NADH; PA(a-13:0/a-17:0); PG(a-13:0/a-17:0); PGP(a-13:0/a-17:0); Phosphate; Pyrophosphate; Water

## References
PMID 16678169, PMID 21173190, PMID 22409430, PMID 18238778, PMID 16460752, PMID 24549054, PMID 7772607, PMID 14702039, PMID 17974005